Carbon metabolism - Candidatus Lucifugimonas marina
KEGG pathway lmaj01200
Organism: Candidatus Lucifugimonas marina (Prokaryotes > Bacteria > Chloroflexota > Lucifugimonas)
Derived from the reference map by orthology, which does not show that the pathway is active here.
Only part of this genome's gene assignments is listed here.
Class: Pathway map

## Glycolysis, core module involving three-carbon compounds (module M00002, complete in this genome)
Step 1: Glycerone phosphate <=> D-Glyceraldehyde 3-phosphate. Reaction R01015.
Step 2: D-Glyceraldehyde 3-phosphate <=> 3-Phospho-D-glyceroyl phosphate. D-Glyceraldehyde 3-phosphate + Orthophosphate + NAD+ <=> 3-Phospho-D-glyceroyl phosphate + NADH + H+ (R01061, EC 1.2.1.12). Catalysed by glyceraldehyde 3-phosphate dehydrogenase (phosphorylating): gap (GKN94_11045).
Step 3: 3-Phospho-D-glyceroyl phosphate <=> 3-Phospho-D-glycerate. ATP + 3-Phospho-D-glycerate <=> ADP + 3-Phospho-D-glyceroyl phosphate (R01512, EC 2.7.2.3). Catalysed by phosphoglycerate kinase: pgk (GKN94_06595).
Step 4: 3-Phospho-D-glycerate <=> 2-Phospho-D-glycerate. 2-Phospho-D-glycerate <=> 3-Phospho-D-glycerate (R01518, EC 5.4.2.11). Catalysed by 2,3-bisphosphoglycerate-dependent phosphoglycerate mutase: GKN94_03030.
Step 5: 2-Phospho-D-glycerate <=> Phosphoenolpyruvate. Reaction R00658.
Step 6: Phosphoenolpyruvate => Pyruvate. ATP + Pyruvate <=> ADP + Phosphoenolpyruvate (R00200, EC 2.7.1.40). Catalysed by pyruvate kinase: pyk (GKN94_09640).

## Citrate cycle, first carbon oxidation, oxaloacetate => 2-oxoglutarate (module M00010, complete in this genome)
Step 1: Oxaloacetate + Acetyl-CoA <=> Citrate. Citrate + CoA <=> Acetyl-CoA + H2O + Oxaloacetate (R00351, EC 2.3.3.5). Catalysed by 2-methylcitrate synthase: GKN94_00470.
Step 2: Citrate => Isocitrate. Citrate <=> cis-Aconitate + H2O (R01325, EC 4.2.1.3). Catalysed by aconitate hydratase A / 2-methylisocitrate dehydratase: acnA (GKN94_05005). Then: Isocitrate <=> cis-Aconitate + H2O (R01900, EC 4.2.1.3). Catalysed by aconitate hydratase A / 2-methylisocitrate dehydratase: acnA. Alternatively: Citrate <=> Isocitrate (R01324, EC 4.2.1.3). Catalysed by aconitate hydratase A / 2-methylisocitrate dehydratase: acnA.
Step 3: Isocitrate => 2-Oxoglutarate. Reaction R01899 then R00268 or R00267 or R00709.

## CAM (Crassulacean acid metabolism), dark (module M00168, complete in this genome)
Step 1: Phosphoenolpyruvate + CO2 => Oxaloacetate. Orthophosphate + Oxaloacetate <=> H2O + Phosphoenolpyruvate + CO2 (R00345, EC 4.1.1.31). Catalysed by phosphoenolpyruvate carboxylase: GKN94_01970.
Step 2: Oxaloacetate <=> (S)-Malate. (S)-Malate + NAD+ <=> Oxaloacetate + NADH + H+ (R00342, EC 1.1.1.37). Catalysed by malate dehydrogenase: mdh (GKN94_05730).

## Pentose phosphate pathway (Pentose phosphate cycle) (module M00004, partly present)
Step 1: beta-D-Glucose 6-phosphate => D-Glucono-1,5-lactone 6-phosphate. beta-D-Glucose 6-phosphate + NAD+ <=> D-Glucono-1,5-lactone 6-phosphate + NADH + H+ (R10907, EC 1.1.1.388). Catalysed by NAD+ dependent glucose-6-phosphate dehydrogenase: GKN94_13395.
Step 2: D-Glucono-1,5-lactone 6-phosphate => 6-Phospho-D-gluconate. Reaction R02035.
Step 3: 6-Phospho-D-gluconate => D-Ribulose 5-phosphate. 6-Phospho-D-gluconate + NADP+ <=> D-Ribulose 5-phosphate + CO2 + NADPH + H+ (R01528, EC 1.1.1.44). Catalysed by 6-phosphogluconate dehydrogenase: gnd (GKN94_08075). Alternatively: 6-Phospho-D-gluconate + NAD+ <=> D-Ribulose 5-phosphate + CO2 + NADH + H+ (R10221, EC 1.1.1.343). Catalysed by 6-phosphogluconate dehydrogenase: gnd.
Step 4: D-Ribulose 5-phosphate <=> D-Xylulose 5-phosphate (R01529, EC 5.1.3.1). Catalysed by ribulose-phosphate 3-epimerase: rpe (GKN94_01105).
Step 5: From the product of step 3: D-Ribulose 5-phosphate <=> D-Ribose 5-phosphate. D-Ribose 5-phosphate <=> D-Ribulose 5-phosphate (R01056, EC 5.3.1.6). Catalysed by ribose 5-phosphate isomerase B: rpiB (GKN94_08050), rpiB (GKN94_14120).
Step 6: D-Ribose 5-phosphate + D-Xylulose 5-phosphate <=> Sedoheptulose 7-phosphate + D-Glyceraldehyde 3-phosphate. Reaction R01641.
Step 7: Sedoheptulose 7-phosphate + D-Glyceraldehyde 3-phosphate <=> D-Erythrose 4-phosphate + D-Fructose 6-phosphate. Reaction R08575.
Step 8: D-Erythrose 4-phosphate + D-Xylulose 5-phosphate <=> D-Fructose 6-phosphate + D-Glyceraldehyde 3-phosphate. Reaction R01067.
Step 9: D-Fructose 6-phosphate <=> alpha-D-Glucose 6-phosphate. Reaction R13199.
Step 10: alpha-D-Glucose 6-phosphate => beta-D-Glucose 6-phosphate. Reaction R02739.

## Glycine cleavage system (module M00621, partly present)
Step 1: Glycine + Lipoylprotein => [Protein]-S8-aminomethyldihydrolipoyllysine + CO2. Reaction R03425.
Step 2: [Protein]-S8-aminomethyldihydrolipoyllysine + Tetrahydrofolate <=> Dihydrolipoylprotein + 5,10-Methylenetetrahydrofolate + Ammonia (R04125, EC 2.1.2.10). Catalysed by glycine cleavage system T protein (aminomethyltransferase): gcvT (GKN94_00480).
Step 3: Dihydrolipoylprotein => Lipoylprotein. Dihydrolipoylprotein + NAD+ <=> Lipoylprotein + NADH + H+ (R03815, EC 1.8.1.4). Catalysed by dihydrolipoyl dehydrogenase: lpdA (GKN94_13955).
Step 4: From the substrate of step 2: Glycine + Tetrahydrofolate => Ammonia + 5,10-Methylenetetrahydrofolate. Glycine + Tetrahydrofolate + NAD+ <=> 5,10-Methylenetetrahydrofolate + Ammonia + CO2 + NADH + H+ (R01221, EC 1.4.1.27). Catalysed by dihydrolipoyl dehydrogenase: lpdA; glycine cleavage system T protein (aminomethyltransferase): gcvT; glycine cleavage system H protein: gcvH (GKN94_00485).

## Further reactions
Succinate <=> Fumarate. Quinone + Succinate <=> Hydroquinone + Fumarate (R02164, EC 1.3.5.1). Catalysed by succinate dehydrogenase iron-sulfur subunit: sdhB (GKN94_05710), sdhB (GKN94_07505).
Acetyl-CoA <=> Pyruvate. 2 Reduced ferredoxin + Acetyl-CoA + CO2 + 2 H+ <=> 2 Oxidized ferredoxin + Pyruvate + CoA (R01196, EC 1.2.7.1). Catalysed by pyruvate ferredoxin oxidoreductase alpha subunit: porA (GKN94_01210).
Succinate <=> Succinyl-CoA. ATP + Succinate + CoA <=> ADP + Orthophosphate + Succinyl-CoA (R00405, EC 6.2.1.5). Catalysed by succinyl-CoA synthetase alpha subunit: sucD (GKN94_02000); succinyl-CoA synthetase beta subunit: sucC (GKN94_02005).
D-Fructose 6-phosphate => D-Fructose 1,6-bisphosphate. ATP + D-Fructose 6-phosphate <=> ADP + D-Fructose 1,6-bisphosphate (R00756, EC 2.7.1.11). Catalysed by ATP-dependent phosphofructokinase / diphosphate-dependent phosphofructokinase: GKN94_04715.
Glyoxylate + L-Glutamate => 2-Oxoglutarate + Glycine. Glycine + 2-Oxoglutarate <=> Glyoxylate + L-Glutamate (R00372, EC 2.6.1.44). Catalysed by alanine-glyoxylate transaminase / serine-glyoxylate transaminase / serine-pyruvate transaminase: GKN94_05955.
Glyoxylate => Glycine. L-Alanine + Glyoxylate <=> Pyruvate + Glycine (R00369, EC 2.6.1.44). Catalysed by alanine-glyoxylate transaminase / serine-glyoxylate transaminase / serine-pyruvate transaminase: GKN94_05955.
L-Serine + Glyoxylate <=> Hydroxypyruvate + Glycine (R00588, EC 2.6.1.45). Catalysed by alanine-glyoxylate transaminase / serine-glyoxylate transaminase / serine-pyruvate transaminase: GKN94_05955.
Acetate => Acetyl-CoA. ATP + Acetate + CoA <=> AMP + Diphosphate + Acetyl-CoA (R00235, EC 6.2.1.1). Catalysed by acetyl-CoA synthetase: acs (GKN94_13520).
CO2 => Formate. Formate + NADP+ <=> CO2 + NADPH + H+ (R00134, EC 1.17.1.10). Catalysed by formate dehydrogenase (NADP+) alpha subunit: GKN94_07055.
2-Dehydro-3-deoxy-D-gluconate => 2-Dehydro-3-deoxy-6-phospho-D-gluconate. ATP + 2-Dehydro-3-deoxy-D-gluconate <=> ADP + 2-Dehydro-3-deoxy-6-phospho-D-gluconate (R01541, EC 2.7.1.45). Catalysed by 2-dehydro-3-deoxygluconokinase: GKN94_00550.
3-Phospho-D-glycerate => 3-Phosphonooxypyruvate. 3-Phospho-D-glycerate + NAD+ <=> 3-Phosphonooxypyruvate + NADH + H+ (R01513, EC 1.1.1.95). Catalysed by D-3-phosphoglycerate dehydrogenase / 2-oxoglutarate reductase: GKN94_06905, GKN94_10955.
D-Ribose 5-phosphate <=> 5-Phospho-alpha-D-ribose 1-diphosphate. ATP + D-Ribose 5-phosphate <=> AMP + 5-Phospho-alpha-D-ribose 1-diphosphate (R01049, EC 2.7.6.1). Catalysed by ribose-phosphate pyrophosphokinase: prs (GKN94_05155).
(Z)-But-2-ene-1,2,3-tricarboxylate <=> (2S,3R)-3-Hydroxybutane-1,2,3-tricarboxylate. (2S,3R)-3-Hydroxybutane-1,2,3-tricarboxylate <=> (Z)-But-2-ene-1,2,3-tricarboxylate + H2O (R04425, EC 4.2.1.99). Catalysed by aconitate hydratase A / 2-methylisocitrate dehydratase: acnA.
Pyruvate => Acetyl-CoA. Pyruvate + CoA + NAD+ <=> Acetyl-CoA + CO2 + NADH + H+ (R00209, EC 1.2.1.104). Catalysed by pyruvate dehydrogenase E1 component subunit alpha: pdhA (GKN94_05215); dihydrolipoyl dehydrogenase: lpdA; pyruvate dehydrogenase E2 component (dihydrolipoyllysine-residue acetyltransferase): GKN94_05230.
2-Oxoglutarate => Succinyl-CoA. 2-Oxoglutarate + CoA + NAD+ <=> Succinyl-CoA + CO2 + NADH + H+ (R08549, EC 1.2.1.105). Catalysed by dihydrolipoyl dehydrogenase: lpdA.
D-Gluconic acid => 6-Phospho-D-gluconate. ATP + D-Gluconic acid <=> ADP + 6-Phospho-D-gluconate (R01737, EC 2.7.1.12). Catalysed by gluconokinase: GKN94_08085.
D-Glucono-1,5-lactone => D-Gluconic acid. D-Glucono-1,5-lactone + H2O <=> D-Gluconic acid (R01519, EC 3.1.1.17). Catalysed by gluconolactonase: GKN94_11280.

## Other genes on the map
prpB (GKN94_10420): methylisocitrate lyase [K03417; EC 4.1.3.30]

## Modules complete in this genome
Citrate cycle, first carbon oxidation, oxaloacetate => 2-oxoglutarate (M00010)
Citrate cycle, second carbon oxidation, 2-oxoglutarate => oxaloacetate (M00011)
Glycolysis, core module involving three-carbon compounds (M00002)
PRPP biosynthesis, ribose-5P => PRPP (M00005)
Glycolysis (Embden-Meyerhof pathway), glucose => pyruvate (M00001)
Pentose phosphate pathway, non-oxidative phase, fructose-6P => ribose-5P (M00007)
CAM (Crassulacean acid metabolism), dark (M00168)
Methylcitrate cycle (M00982)
